Starch and sucrose metabolism in Alistipes ihumii (metagenomic species pangenome msp_0287)
Subsystem of Gut microbiome atlas model msp_0287, a genome-scale metabolic model of Alistipes ihumii (metagenomic species pangenome msp_0287). It holds 17 reactions.
The model file names no subsystems; reactions are grouped by the subsystem or pathway that their identifiers have in BiGG, VMH, KEGG or MetaCyc, so a group may be only a fragment of its pathway.

1. beta-D-Glucoside glucohydrolase (rxn00020), EC 3.2.1.21
   H2O + CELB -> 2 beta-D-Glucose  (cytosol)

2. 1,4-beta-D-Glucan glucohydrolase (rxn00222), EC 3.2.1.74, 3.2.1.21
   H2O + CELB -> 2 D-Glucose  (cytosol)

3. Amylomaltase (maltotriose) (rxn08126), EC 2.4.1.25
   Maltose + Amylotriose <-> D-Glucose + Maltotetraose  (cytosol)

4. Amylomaltase (maltotetraose) (rxn08127), EC 2.4.1.25
   Maltose + Maltotetraose <-> D-Glucose + Maltopentaose  (cytosol)

5. Amylomaltase (maltopentaose) (rxn08128), EC 2.4.1.25
   Maltose + Maltopentaose <-> D-Glucose + Maltohexaose  (cytosol)

6. UDPglucose:D-fructose-6-phosphate 2-alpha-D-glucosyltransferase (rxn00553), EC 2.4.1.14
   UDP-glucose + D-fructose-6-phosphate <-> UDP + 6-Phosphosucrose  (cytosol)

7. Sucrose 6-phosphate fructohydrolase (rxn02760), EC 3.2.1.26
   H2O + 6-Phosphosucrose -> D-glucose-6-phosphate + D-Fructose  (cytosol)

8. UDP-D-glucuronate carboxy-lyase (rxn01007), EC 4.1.1.35
   H+ + UDPglucuronate <-> CO2 + UDP-xylose  (cytosol)

9. beta-D-Glucose 1-phosphate 1,6-phosphomutase (rxn01967), EC 5.4.2.6
   beta-D-Glucose 1-phosphate <-> beta-D-Glucose 6-phosphate  (cytosol)

10. Trehalose-6-phosphate phosphohydrolase (rxn02004), EC 3.1.3.12
   H2O + Trehalose 6-phosphate -> Phosphate + H+ + TRHL  (cytosol)

11. alpha,alpha-Trehalose glucohydrolase (rxn00007), EC 3.2.1.28
   H2O + TRHL -> 2 D-Glucose  (cytosol)

12. Dextrin 6-alpha-D-glucanohydrolase (rxn06094), EC 3.2.1.33
   H2O + Starch -> D-Glucose + Amylose  (cytosol)

13. 1,4-alpha-D-Glucan:orthophosphate alpha-D-glucosyltransferase (rxn06096), EC 2.4.1.1
   Phosphate + H+ + Starch <-> Glucose-1-phosphate + Amylose  (cytosol)

14. ATP:alpha-D-glucose-1-phosphate adenyltransferase (rxn00695), EC 2.7.7.27
   ATP + Glucose-1-phosphate <-> PPi + ADPglucose  (cytosol)

15. D-Glucoside glucohydrolase (rxn06403), EC 3.2.1.21
   H2O + D-Glucoside -> D-Glucose + ROH  (cytosol)

16. 1,4-alpha-D-Glucan maltohydrolase (rxn06097), EC 3.2.1.2
   Starch -> 4 D-Glucose + Maltose  (cytosol)

17. alpha-D-Glucoside glucohydrolase (rxn00022), EC 3.2.1.20
   H2O + Maltose -> 2 D-Glucose  (cytosol)